Pathway: Biotin metabolism - Chromobacterium sp. Rain0013
KEGG pathway chru00780
Organism: Chromobacterium sp. Rain0013 (Prokaryotes > Bacteria > Betaproteobacteria > Chromobacterium)
Projected from a reference pathway through KEGG orthologs, so not all of it need apply to this organism.
Only part of this genome's gene assignments is listed here.
Class: Metabolism > Metabolism of cofactors and vitamins

Biotin biosynthesis, pimeloyl-ACP/CoA => biotin (module M00123, partly present)
1) Pimeloyl-[acyl-carrier protein] => 8-Amino-7-oxononanoate. Pimeloyl-[acyl-carrier protein] + L-Alanine <=> 8-Amino-7-oxononanoate + Acyl-carrier protein + CO2 (R10124, EC 2.3.1.47). Catalysed by 8-amino-7-oxononanoate synthase: bioF (DXT74_01450).
2) New starting compound: Pimeloyl-CoA => 8-Amino-7-oxononanoate. Pimeloyl-CoA + L-Alanine <=> 8-Amino-7-oxononanoate + CoA + CO2 (R03210, EC 2.3.1.47). Catalysed by 8-amino-7-oxononanoate synthase: bioF.
3) 8-Amino-7-oxononanoate => 7,8-Diaminononanoate. Reaction R03231.
4) 7,8-Diaminononanoate => Dethiobiotin. ATP + 7,8-Diaminononanoate + CO2 <=> ADP + Orthophosphate + Dethiobiotin (R03182, EC 6.3.3.3). Catalysed by dethiobiotin synthetase: bioD (DXT74_04705).
5) Dethiobiotin => Biotin. Dethiobiotin + Sulfur donor + 2 S-Adenosyl-L-methionine + 2 e- + 2 H+ <=> Biotin + 2 L-Methionine + 2 5'-Deoxyadenosine (R01078, EC 2.8.1.6). Catalysed by biotin synthase: bioB (DXT74_01455).

Further reactions
  Malonyl-[acyl-carrier protein] => Malonyl-[acp] methyl ester. S-Adenosyl-L-methionine + Malonyl-[acyl-carrier protein] <=> S-Adenosyl-L-homocysteine + Malonyl-[acp] methyl ester (R09543, EC 2.1.1.197). Catalysed by malonyl-CoA O-methyltransferase: bioC (DXT74_01430).
  Malonyl-[acp] methyl ester => 3-Ketoglutaryl-[acp] methyl ester. Malonyl-[acp] methyl ester + Malonyl-[acyl-carrier protein] <=> 3-Ketoglutaryl-[acp] methyl ester + CO2 + Acyl-carrier protein (R10115, EC 2.3.1.179). Catalysed by 3-oxoacyl-[acyl-carrier-protein] synthase II: fabF (DXT74_19880).
  Glutaryl-[acp] methyl ester => 3-Ketopimeloyl-[acp] methyl ester. Glutaryl-[acp] methyl ester + Malonyl-[acyl-carrier protein] <=> 3-Ketopimeloyl-[acp] methyl ester + CO2 + Acyl-carrier protein (R10119, EC 2.3.1.179). Catalysed by 3-oxoacyl-[acyl-carrier-protein] synthase II: fabF.
  Pimeloyl-[acyl-carrier protein] methyl ester => Pimeloyl-[acyl-carrier protein]. Pimeloyl-[acyl-carrier protein] methyl ester + H2O <=> Pimeloyl-[acyl-carrier protein] + Methanol (R09725, EC 3.1.1.85). Catalysed by pimeloyl-[acyl-carrier protein] methyl ester esterase: bioH (DXT74_01435).
  8-Amino-7-(carboxyamino)nonanoate => Dethiobiotin. 8-Amino-7-(carboxyamino)nonanoate + ATP <=> Dethiobiotin + ADP + Orthophosphate (R12934, EC 6.3.3.3). Catalysed by dethiobiotin synthetase: bioD.
  Biotin => Biotinyl-5'-AMP. ATP + Biotin <=> Diphosphate + Biotinyl-5'-AMP (R01074, EC 6.3.4.15). Catalysed by BirA family transcriptional regulator, biotin operon repressor / biotin---[acetyl-CoA-carboxylase] ligase: DXT74_01810.
  Biotinyl-5'-AMP => Holo-[carboxylase]. Biotinyl-5'-AMP + Apo-[carboxylase] <=> AMP + Holo-[carboxylase] (R05145, EC 6.3.4.15). Catalysed by BirA family transcriptional regulator, biotin operon repressor / biotin---[acetyl-CoA-carboxylase] ligase: DXT74_01810.

Modules complete in this genome
  Pimeloyl-ACP biosynthesis, BioC-BioH pathway, malonyl-ACP => pimeloyl-ACP (M00572)
